Cardiolipin Biosynthesis CL(20:4(5Z,8Z,11Z,14Z)/20:4(8Z,11Z,14Z,17Z)/18:2(9Z,12Z)/16:0) (SMP0072157, PW073173)

Organism: Mus musculus
Category: Metabolic

Description:
Cardiolipin (CL) is an important component of the inner mitochondrial membrane where it constitutes about 20% of the total lipid composition. It is essential for the optimal function of numerous enzymes that are involved in mitochondrial energy metabolism (Wikipedia). Cardiolipin biosynthesis occurs mainly in the mitochondria, but there also exists an alternative synthesis route for CDP-diacylglycerol that takes place in the endoplasmic reticulum. This second route may supplement this pathway. All membrane-localized enzymes are coloured dark green in the image. First, dihydroxyacetone phosphate (or glycerone phosphate) from glycolysis is used by the cytosolic enzyme glycerol-3-phosphate dehydrogenase [NAD(+)] to synthesize sn-glycerol 3-phosphate. Second, the mitochondrial outer membrane enzyme glycerol-3-phosphate acyltransferase esterifies an acyl-group to the sn-1 position of sn-glycerol 3-phosphate to form 1-acyl-sn-glycerol 3-phosphate (lysophosphatidic acid or LPA). Third, the enzyme 1-acyl-sn-glycerol-3-phosphate acyltransferase converts LPA into phosphatidic acid (PA or 1,2-diacyl-sn-glycerol 3-phosphate) by esterifying an acyl-group to the sn-2 position of the glycerol backbone. PA is then transferred to the inner mitochondrial membrane to continue cardiolipin synthesis. Fourth, magnesium-dependent phosphatidate cytidylyltransferase catalyzes the conversion of PA into CDP-diacylglycerol. Fifth, CDP-diacylglycerol--glycerol-3-phosphate 3-phosphatidyltransferase synthesizes phosphatidylglycerophosphate (PGP). Sixth, phosphatidylglycerophosphatase and protein-tyrosine phosphatase dephosphorylates PGP to form phosphatidylglycerol (PG). Last, cardiolipin synthase catalyzes the synthesis of cardiolipin by transferring a phosphatidyl group from a second CDP-diacylglycerol to PG. It requires a divalent metal cation cofactor.

Steps:
1. NADH + Dihydroxyacetone phosphate + Hydrogen Ion => NAD + Glycerol 3-phosphate; catalyst: Glycerol-3-phosphate dehydrogenase [NAD(+)], cytoplasmic (Gpd1)
2. Arachidonyl-CoA + Glycerol 3-phosphate => Coenzyme A + LPA(20:4(5Z,8Z,11Z,14Z)/0:0); catalyst: Glycerol-3-phosphate acyltransferase 1, mitochondrial (Gpam)
3. LPA(20:4(5Z,8Z,11Z,14Z)/0:0) + Eicosatetraenoyl-CoA => Coenzyme A + PA(20:4(5Z,8Z,11Z,14Z)/20:4(8Z,11Z,14Z,17Z)); catalyst: 1-acyl-sn-glycerol-3-phosphate acyltransferase epsilon (Agpat5)
4. Transport: PA(20:4(5Z,8Z,11Z,14Z)/20:4(8Z,11Z,14Z,17Z)) [Mitochondrial Outer Membrane] => PA(20:4(5Z,8Z,11Z,14Z)/20:4(8Z,11Z,14Z,17Z)) [Mitochondrial Inner Membrane]
5. Cytidine triphosphate + PA(20:4(5Z,8Z,11Z,14Z)/20:4(8Z,11Z,14Z,17Z)) => Pyrophosphate + CDP-DG(20:4(5Z,8Z,11Z,14Z)/20:4(8Z,11Z,14Z,17Z)); catalyst: Phosphatidate cytidylyltransferase 2 (Cds2); EC 2.7.7.41
6. Glycerol 3-phosphate + CDP-DG(20:4(5Z,8Z,11Z,14Z)/20:4(8Z,11Z,14Z,17Z)) => Cytidine monophosphate + PGP(20:4(5Z,8Z,11Z,14Z)/20:4(8Z,11Z,14Z,17Z)); catalyst: CDP-diacylglycerol--glycerol-3-phosphate 3-phosphatidyltransferase, mitochondrial (Pgs1); EC 2.7.8.5
7. Water + PGP(20:4(5Z,8Z,11Z,14Z)/20:4(8Z,11Z,14Z,17Z)) => PG(20:4(5Z,8Z,11Z,14Z)/20:4(8Z,11Z,14Z,17Z)) + Phosphate; catalyst: Phosphatidylglycerophosphatase and protein-tyrosine phosphatase 1 (Ptpmt1)
8. PG(20:4(5Z,8Z,11Z,14Z)/20:4(8Z,11Z,14Z,17Z)) + CDP-DG(18:2(9Z,12Z)/16:0) => Cytidine monophosphate + CL(20:4(5Z,8Z,11Z,14Z)/20:4(8Z,11Z,14Z,17Z)/18:2(9Z,12Z)/16:0); catalyst: Cardiolipin synthase (CMP-forming) (Crls1)

Linked pathways:
Glycolysis via Dihydroxyacetone phosphate

Proteins:
Glycerol-3-phosphate acyltransferase 1, mitochondrial (Gpam, Q61586); Phosphatidylglycerophosphatase and protein-tyrosine phosphatase 1 (Ptpmt1, Q66GT5); CDP-diacylglycerol--glycerol-3-phosphate 3-phosphatidyltransferase, mitochondrial (Pgs1, Q8BHF7); Phosphatidate cytidylyltransferase 2 (Cds2, Q99L43); 1-acyl-sn-glycerol-3-phosphate acyltransferase epsilon (Agpat5, Q9D1E8); Cardiolipin synthase (CMP-forming) (Crls1, Q80ZM8); Glycerol-3-phosphate dehydrogenase [NAD(+)], cytoplasmic (Gpd1, P13707)

Metabolites:
Arachidonyl-CoA; CDP-DG(18:2(9Z,12Z)/16:0); CDP-DG(20:4(5Z,8Z,11Z,14Z)/20:4(8Z,11Z,14Z,17Z)); CL(20:4(5Z,8Z,11Z,14Z)/20:4(8Z,11Z,14Z,17Z)/18:2(9Z,12Z)/16:0); Coenzyme A; Cytidine monophosphate; Cytidine triphosphate; Dihydroxyacetone phosphate; Eicosatetraenoyl-CoA; Glycerol 3-phosphate; Hydrogen Ion; LPA(20:4(5Z,8Z,11Z,14Z)/0:0); NAD; NADH; PA(20:4(5Z,8Z,11Z,14Z)/20:4(8Z,11Z,14Z,17Z)); PG(20:4(5Z,8Z,11Z,14Z)/20:4(8Z,11Z,14Z,17Z)); PGP(20:4(5Z,8Z,11Z,14Z)/20:4(8Z,11Z,14Z,17Z)); Phosphate; Pyrophosphate; Water